Citrate cycle (TCA cycle) in Ralstonia pseudosolanacearum GMI1000
Subsystem of KBase model GCF_000009125.1, a genome-scale metabolic model of Ralstonia pseudosolanacearum GMI1000. It holds 11 reactions and 14 genes.
The model file names no subsystems; reactions are grouped by the subsystem or pathway that their identifiers have in BiGG, VMH, KEGG or MetaCyc, so a group may be only a fragment of its pathway.

- NAD + L-Malate ⇌ NADH + Oxaloacetate + H+ in the cytosol. (S)-malate:NAD+ oxidoreductase (EC 1.1.1.299, 1.1.1.37), encoded by RS_RS10040.
- H2O + Acetyl-CoA + Oxaloacetate → CoA + H+ + Citrate in the cytosol. acetyl-CoA:oxaloacetate C-acetyltransferase (thioester-hydrolysing) (EC 2.3.3.1, 2.3.3.16, 2.3.3.3), encoded by RS_RS10005.
- Citrate ⇌ H2O + cis-Aconitate in the cytosol. citrate hydro-lyase (cis-aconitate-forming) (EC 4.2.1.3, 4.2.1.4), encoded by RS_RS18745 or (RS_RS18035 and RS_RS10065 and RS_RS18735 and RS_RS18745).
- Isocitrate ⇌ H2O + cis-Aconitate in the cytosol. isocitrate hydro-lyase (cis-aconitate-forming) (EC 4.2.1.3), encoded by RS_RS18745 or (RS_RS18035 and RS_RS10065 and RS_RS18735 and RS_RS18745).
- ATP + CoA + Succinate ⇌ ADP + Phosphate + Succinyl-CoA in the cytosol. Succinate:CoA ligase (ADP-forming) (EC 6.2.1.5), encoded by RS_RS02780 and RS_RS02775.
- Succinyl-CoA + Dihydrolipoamide ⇌ CoA + S-Succinyldihydrolipoamide in the cytosol. succinyl-CoA:enzyme N6-(dihydrolipoyl)lysine S-succinyltransferase (EC 2.3.1.61), encoded by RS_RS06365.
- Lipoamide + 3-Carboxy-1-hydroxypropyl-ThPP ⇌ TPP + S-Succinyldihydrolipoamide in the cytosol. 3-Carboxy-1-hydroxypropyl-ThPP:lipoamde (EC 1.2.4.2), encoded by RS_RS06360 and RS_RS23700.
- 2-Oxoglutarate + TPP + H+ → CO2 + 3-Carboxy-1-hydroxypropyl-ThPP in the cytosol. 2-Oxoglutarate:Thiamin diphosphate 2-oxidoreductase(decarboxylating (EC 1.2.4.2), encoded by RS_RS23700 and RS_RS06360.
- L-Malate ⇌ H2O + Fumarate in the cytosol. (S)-malate hydro-lyase (fumarate-forming) (EC 4.2.1.2), encoded by RS_RS09830 or RS_RS23320.
- NADP + Isocitrate ⇌ NADPH + H+ + Oxalosuccinate in the cytosol. Isocitrate:NADP+ oxidoreductase (decarboxylating) (EC 1.1.1.42), encoded by RS_RS12485.
- H+ + Oxalosuccinate → CO2 + 2-Oxoglutarate in the cytosol. oxalosuccinate carboxy-lyase (2-oxoglutarate-forming) (EC 1.1.1.42, 4.1.1.-), encoded by RS_RS12485.